# Chitobiose Degradation (SMP0645895)

Organism: Escherichia coli SE15
Category: Metabolite Pathway / Metabolic
Propagated by homology from SMP0002056

## Description
Diacetylchitobiose (also known as N,N'-diacetylchitobiose and chitobiose) is a sole source of carbon for E.coli. PTS system mannitol-specific EIICBA component facilitates the imports of diacetylchitobiose as well as the phosphorylation to diacetylchitobiose 6'-phosphate. Later on, diacetylchitobiose 6'-phosphate is hydrolyzed to N-monoacetylchitobiose 6'-phosphate, which also produce acetic acid. N-monoacetylchitobiose 6'-phosphate undergoes further hydrolyzation to form N-Acetyl-D-Glucosamine 6-Phosphate and glucosamine by monoacetylchitobiose-6-phosphate hydrolase.

## References
PMID 8121401, PMID 9097039, PMID 9278503, PMID 2179047, PMID 2457575, PMID 2411636, PMID 2960675, PMID 1946374, PMID 6309813, PMID 8041620